A KEGG organism pathway
Organism: Celerinatantimonas diazotrophica (Prokaryotes > Bacteria > other Gammaproteobacteria > Celerinatantimonas) (part 2 of 3)
Projected from a reference pathway through KEGG orthologs, so not all of it need apply to this organism.

Reaction sequence 12
3. L-Aspartate 4-semialdehyde <=> L-Homoserine. L-Homoserine + NAD+ <=> L-Aspartate 4-semialdehyde + NADH + H+ (R01773, EC 1.1.1.3). Catalysed by bifunctional aspartokinase / homoserine dehydrogenase 1: thrA; bifunctional aspartokinase / homoserine dehydrogenase 2: metL. Alternatively: L-Homoserine + NADP+ <=> L-Aspartate 4-semialdehyde + NADPH + H+ (R01775, EC 1.1.1.3). Catalysed by bifunctional aspartokinase / homoserine dehydrogenase 1: thrA; bifunctional aspartokinase / homoserine dehydrogenase 2: metL.
4. L-Homoserine <=> O-Phospho-L-homoserine. ATP + L-Homoserine <=> ADP + O-Phospho-L-homoserine (R01771, EC 2.7.1.39). Catalysed by homoserine kinase: thrB (CEDIAZO_03086).
5. O-Phospho-L-homoserine <=> L-Threonine. O-Phospho-L-homoserine + H2O <=> L-Threonine + Orthophosphate (R01466, EC 4.2.3.1). Catalysed by threonine synthase: thrC (CEDIAZO_03085).

Reaction sequence 13
1. L-Valine <=> 3-Methyl-2-oxobutanoic acid. Reaction R01214 (ilvE), as in step 5 of reaction sequence 2.
2. 3-Methyl-2-oxobutanoic acid <=> 2-Dehydropantoate. 5,10-Methylenetetrahydrofolate + 3-Methyl-2-oxobutanoic acid + H2O <=> Tetrahydrofolate + 2-Dehydropantoate (R01226, EC 2.1.2.11). Catalysed by 3-methyl-2-oxobutanoate hydroxymethyltransferase: panB (CEDIAZO_00800).
3. 2-Dehydropantoate <=> (R)-Pantoate. (R)-Pantoate + NADP+ <=> 2-Dehydropantoate + NADPH + H+ (R02472, EC 1.1.1.169). Catalysed by 2-dehydropantoate 2-reductase: panE_1 (CEDIAZO_02481), CEDIAZO_02816, panE_2 (CEDIAZO_03269).
4. New starting compound: L-Aspartate <=> beta-Alanine. L-Aspartate <=> beta-Alanine + CO2 (R00489, EC 4.1.1.11). Catalysed by aspartate 1-decarboxylase: panD (CEDIAZO_00798).
5. (R)-Pantoate + beta-Alanine <=> Pantothenate. ATP + (R)-Pantoate + beta-Alanine <=> AMP + Diphosphate + Pantothenate (R02473, EC 6.3.2.1). Catalysed by pantoate--beta-alanine ligase: panC (CEDIAZO_00799).

Reaction sequence 14
1. 3-Methyl-2-oxobutanoic acid + Acetyl-CoA <=> alpha-Isopropylmalate. alpha-Isopropylmalate + CoA <=> Acetyl-CoA + 3-Methyl-2-oxobutanoic acid + H2O (R01213, EC 2.3.3.13). Catalysed by 2-isopropylmalate synthase: leuA (CEDIAZO_00766).
2. alpha-Isopropylmalate <=> (2R,3S)-3-Isopropylmalate. alpha-Isopropylmalate <=> 2-Isopropylmaleate + H2O (R03968, EC 4.2.1.33). Catalysed by 3-isopropylmalate/(R)-2-methylmalate dehydratase large subunit: leuC (CEDIAZO_02181); 3-isopropylmalate/(R)-2-methylmalate dehydratase small subunit: leuD1 (CEDIAZO_02182). Then: (2R,3S)-3-Isopropylmalate <=> 2-Isopropylmaleate + H2O (R04001, EC 4.2.1.33). Catalysed by 3-isopropylmalate/(R)-2-methylmalate dehydratase large subunit: leuC; 3-isopropylmalate/(R)-2-methylmalate dehydratase small subunit: leuD1.
3. (2R,3S)-3-Isopropylmalate => 4-Methyl-2-oxopentanoate. (2R,3S)-3-Isopropylmalate + NAD+ <=> (2S)-2-Isopropyl-3-oxosuccinate + NADH + H+ (R04426, EC 1.1.1.85). Catalysed by 3-isopropylmalate dehydrogenase: leuB (CEDIAZO_02164). Then: 4-Methyl-2-oxopentanoate + CO2 <=> (2S)-2-Isopropyl-3-oxosuccinate (R01652). Non-enzymatic.

Reaction sequence 15
1. D-Glucose 1-phosphate <=> dTDP-glucose. dTTP + D-Glucose 1-phosphate <=> Diphosphate + dTDP-glucose (R02328, EC 2.7.7.24). Catalysed by glucose-1-phosphate thymidylyltransferase: rffH (CEDIAZO_02899).
2. dTDP-glucose <=> dTDP-4-oxo-6-deoxy-D-glucose. dTDP-glucose <=> dTDP-4-oxo-6-deoxy-D-glucose + H2O (R06513, EC 4.2.1.46). Catalysed by dTDP-glucose 4,6-dehydratase: rffG (CEDIAZO_02900).
3. dTDP-4-oxo-6-deoxy-D-glucose <=> dTDP-4-dehydro-beta-L-rhamnose (R06514, EC 5.1.3.13). Catalysed by dTDP-4-dehydrorhamnose 3,5-epimerase: rfbC (CEDIAZO_02898).
4. dTDP-4-dehydro-beta-L-rhamnose <=> dTDP-L-rhamnose. dTDP-L-rhamnose + NADP+ <=> dTDP-4-dehydro-beta-L-rhamnose + NADPH + H+ (R02777, EC 1.1.1.133). Catalysed by dTDP-4-dehydrorhamnose reductase: rmlD (CEDIAZO_02897).

Reaction sequence 16
1. Chorismate <=> Prephenate (R01715, EC 5.4.99.5). Catalysed by chorismate mutase / prephenate dehydratase: kdsA_1 (CEDIAZO_01143); chorismate mutase / prephenate dehydrogenase: tyrA (CEDIAZO_00917).
2. Prephenate <=> Phenylpyruvate. Prephenate <=> Phenylpyruvate + H2O + CO2 (R01373, EC 4.2.1.51). Catalysed by chorismate mutase / prephenate dehydratase: kdsA_1.
3. Phenylpyruvate <=> L-Phenylalanine. L-Phenylalanine + 2-Oxoglutarate <=> Phenylpyruvate + L-Glutamate (R00694, EC 2.6.1.57, 2.6.1.9). Catalysed by histidinol-phosphate aminotransferase: hisC_1, hisC_4; aromatic-amino-acid transaminase: tyrB (CEDIAZO_01141), aspC (CEDIAZO_01948).

Reaction sequence 17
1. L-Serine <=> O-Acetyl-L-serine. L-Serine + Acetyl-CoA <=> O-Acetyl-L-serine + CoA (R00586, EC 2.3.1.30). Catalysed by serine O-acetyltransferase: cysE (CEDIAZO_00611).
2. O-Acetyl-L-serine + Hydrogen sulfide <=> L-Cysteine. O-Acetyl-L-serine + Hydrogen sulfide <=> L-Cysteine + Acetate (R00897, EC 2.5.1.47). Catalysed by cysteine synthase: cysK (CEDIAZO_02667).

Reaction sequence 18 (genes listed for only part of it)
1. Dimethylallyl diphosphate + Isopentenyl diphosphate <=> Geranyl diphosphate. Dimethylallyl diphosphate + Isopentenyl diphosphate <=> Diphosphate + Geranyl diphosphate (R01658, EC 2.5.1.1). Catalysed by farnesyl diphosphate synthase: ispA (CEDIAZO_02487).
2. Geranyl diphosphate + Isopentenyl diphosphate <=> trans,trans-Farnesyl diphosphate. Geranyl diphosphate + Isopentenyl diphosphate <=> Diphosphate + trans,trans-Farnesyl diphosphate (R02003, EC 2.5.1.10). Catalysed by farnesyl diphosphate synthase: ispA.
3. trans,trans-Farnesyl diphosphate + Isopentenyl diphosphate <=> Geranylgeranyl diphosphate. Reaction R02061. No gene is listed for this step.

Reaction sequence 19 (genes listed for only part of it)
1. L-Aspartate <=> 4-Phospho-L-aspartate. Reaction R00480 (CEDIAZO_01126, ask, thrA, metL), as in step 1 of reaction sequence 12.
2. 4-Phospho-L-aspartate <=> L-Aspartate 4-semialdehyde. Reaction R02291 (asd), as in step 2 of reaction sequence 12.
3. L-Aspartate 4-semialdehyde <=> (2S,4S)-4-Hydroxy-2,3,4,5-tetrahydrodipicolinate. L-Aspartate 4-semialdehyde + Pyruvate <=> (2S,4S)-4-Hydroxy-2,3,4,5-tetrahydrodipicolinate + H2O (R10147, EC 4.3.3.7). Catalysed by 4-hydroxy-tetrahydrodipicolinate synthase: dapA_1 (CEDIAZO_02784), dapA_2 (CEDIAZO_02982), dapA_3 (CEDIAZO_03349).
4. (2S,4S)-4-Hydroxy-2,3,4,5-tetrahydrodipicolinate <=> 2,3,4,5-Tetrahydrodipicolinate. 2,3,4,5-Tetrahydrodipicolinate + NAD+ + H2O <=> (2S,4S)-4-Hydroxy-2,3,4,5-tetrahydrodipicolinate + NADH + H+ (R04198, EC 1.17.1.8). Catalysed by 4-hydroxy-tetrahydrodipicolinate reductase: dapB (CEDIAZO_02700). Alternatively: 2,3,4,5-Tetrahydrodipicolinate + NADP+ + H2O <=> (2S,4S)-4-Hydroxy-2,3,4,5-tetrahydrodipicolinate + NADPH + H+ (R04199, EC 1.17.1.8). Catalysed by 4-hydroxy-tetrahydrodipicolinate reductase: dapB.
5. 2,3,4,5-Tetrahydrodipicolinate <=> LL-2,6-Diaminoheptanedioate. Reaction R07613. No gene is listed for this step.
6. LL-2,6-Diaminoheptanedioate <=> meso-2,6-Diaminoheptanedioate (R02735, EC 5.1.1.7). Catalysed by diaminopimelate epimerase: dapF (CEDIAZO_03680).
7. meso-2,6-Diaminoheptanedioate <=> L-Lysine. meso-2,6-Diaminoheptanedioate <=> L-Lysine + CO2 (R00451, EC 4.1.1.20). Catalysed by diaminopimelate decarboxylase: lysA (CEDIAZO_03681).

Reaction sequence 20 (genes listed for only part of it)
1. Ammonia <=> L-Glutamine. ATP + L-Glutamate + Ammonia <=> ADP + Orthophosphate + L-Glutamine (R00253, EC 6.3.1.2). Catalysed by glutamine synthetase: puuA (CEDIAZO_03619), glnA (CEDIAZO_03659).
2. L-Glutamine <=> Carbamoyl phosphate. 2 ATP + L-Glutamine + HCO3- + H2O <=> 2 ADP + Orthophosphate + L-Glutamate + Carbamoyl phosphate (R00575, EC 6.3.5.5). Catalysed by carbamoyl-phosphate synthase large subunit: carB_2 (CEDIAZO_02692); carbamoyl-phosphate synthase small subunit: carA (CEDIAZO_02693).
3. Carbamoyl phosphate <=> L-Citrulline. Carbamoyl phosphate + L-Ornithine <=> Orthophosphate + L-Citrulline (R01398, EC 2.1.3.3). Catalysed by ornithine carbamoyltransferase: argF (CEDIAZO_03499).
4. L-Citrulline <=> N-(L-Arginino)succinate. ATP + L-Citrulline + L-Aspartate <=> AMP + Diphosphate + N-(L-Arginino)succinate (R01954, EC 6.3.4.5). Catalysed by argininosuccinate synthase: argG (CEDIAZO_03498).
5. N-(L-Arginino)succinate <=> L-Arginine. N-(L-Arginino)succinate <=> Fumarate + L-Arginine (R01086, EC 4.3.2.1). Catalysed by argininosuccinate lyase / amino-acid N-acetyltransferase: argH (CEDIAZO_03497).
6. L-Arginine <=> CO2 + Ammonia. Reaction R13308. No gene is listed for this step.

Reaction sequence 21 (genes listed for only part of it)
1. Acetyl-CoA + Oxaloacetate <=> Citrate. Citrate + CoA <=> Acetyl-CoA + H2O + Oxaloacetate (R00351, EC 2.3.3.1). Catalysed by citrate synthase: gltA (CEDIAZO_01784).
2. Citrate <=> cis-Aconitate. Citrate <=> cis-Aconitate + H2O (R01325, EC 4.2.1.3). Catalysed by aconitate hydratase: acn (CEDIAZO_03004); aconitate hydratase 2 / 2-methylisocitrate dehydratase: acnB_1 (CEDIAZO_00327), acnB_2 (CEDIAZO_03136).
3. cis-Aconitate <=> Isocitrate. Isocitrate <=> cis-Aconitate + H2O (R01900, EC 4.2.1.3). Catalysed by aconitate hydratase: acn; aconitate hydratase 2 / 2-methylisocitrate dehydratase: acnB_1, acnB_2.
4. Isocitrate <=> Glyoxylate. Reaction R00479. No gene is listed for this step.
5. Acetyl-CoA + Glyoxylate => (S)-Malate. Reaction R00472 or R00473 then R10612. No gene is listed for this step.
6. (S)-Malate <=> Oxaloacetate. (S)-Malate + NAD+ <=> Oxaloacetate + NADH + H+ (R00342, EC 1.1.1.37). Catalysed by malate dehydrogenase: mdh (CEDIAZO_03131).

Reaction sequence 22 (genes listed for only part of it)
1. D-Glucose 1-phosphate <=> ADP-glucose. ATP + D-Glucose 1-phosphate <=> Diphosphate + ADP-glucose (R00948, EC 2.7.7.27). Catalysed by glucose-1-phosphate adenylyltransferase: glgC_1 (CEDIAZO_00015), glgC_2 (CEDIAZO_01503).
2. ADP-glucose <=> Amylose. ADP-glucose + Amylose <=> ADP + Amylose (R02421, EC 2.4.1.21). Catalysed by starch synthase: glgA (CEDIAZO_00855).
3. Amylose <=> Starch (R02110, EC 2.4.1.18). Catalysed by 1,4-alpha-glucan branching enzyme: glgB (CEDIAZO_01398).
4. Starch <=> Maltodextrin. Starch + n H2O <=> (n+1) Maltodextrin (R11261, EC 3.2.1.68). Catalysed by isoamylase: glgX_1 (CEDIAZO_00212), glgX_2 (CEDIAZO_01399).
5. Maltodextrin <=> 1-alpha-D-[(1->4)-alpha-D-Glucosyl](n-1)-alpha-D-glucopyranoside. Reaction R01824. No gene is listed for this step.
6. 1-alpha-D-[(1->4)-alpha-D-Glucosyl](n-1)-alpha-D-glucopyranoside <=> alpha,alpha-Trehalose. Reaction R11256. No gene is listed for this step.

Further reactions
trans-Anhydromevalonate 5-phosphate <=> Isopentenyl phosphate. trans-Anhydromevalonate 5-phosphate <=> Isopentenyl phosphate + CO2 (R12895, EC 4.1.1.126). Catalysed by flavin prenyltransferase: ecdB, ubiX.
2-Phosphoglycolate <=> Glycolate. 2-Phosphoglycolate + H2O <=> Glycolate + Orthophosphate (R01334, EC 3.1.3.18). Catalysed by phosphoglycolate phosphatase: gph_2 (CEDIAZO_03428).
Glycine <=> L-Serine. 5,10-Methylenetetrahydrofolate + Glycine + H2O <=> Tetrahydrofolate + L-Serine (R00945, EC 2.1.2.1). Catalysed by glycine hydroxymethyltransferase: glyA (CEDIAZO_02504).
Hydroxypyruvate <=> D-Glycerate. D-Glycerate + NAD+ <=> Hydroxypyruvate + NADH + H+ (R01388, EC 1.1.1.29, 1.1.1.81). Catalysed by glycerate dehydrogenase: hprA (CEDIAZO_00753); glyoxylate/hydroxypyruvate/2-ketogluconate reductase: ghrB (CEDIAZO_00784).
Hydroxypyruvate <=> D-Glycerate. D-Glycerate + NADP+ <=> Hydroxypyruvate + NADPH + H+ (R01392, EC 1.1.1.79, 1.1.1.81). Catalysed by glyoxylate/hydroxypyruvate/2-ketogluconate reductase: ghrB.
Glycine <=> Ammonia. Glycine + Tetrahydrofolate + NAD+ <=> 5,10-Methylenetetrahydrofolate + Ammonia + CO2 + NADH + H+ (R01221, EC 1.4.1.27). Catalysed by glycine cleavage system P protein (glycine dehydrogenase): gcvP (CEDIAZO_03026); dihydrolipoyl dehydrogenase: lpdA (CEDIAZO_03137); glycine cleavage system T protein (aminomethyltransferase): gcvT (CEDIAZO_03028); glycine cleavage system H protein: gcvH (CEDIAZO_03027).
D-Fructose 6-phosphate <=> D-Mannose 6-phosphate. D-Mannose 6-phosphate <=> D-Fructose 6-phosphate (R00772, EC 5.3.1.8). Catalysed by mannose-6-phosphate isomerase: manA (CEDIAZO_03514).
Anthraniloyl-CoA <=> 2-Methylquinolin-4-ol. Anthraniloyl-CoA + 2 Malonyl-CoA <=> 2-Methylquinolin-4-ol + 3 CO2 + 3 CoA (R12049, EC 2.3.1.-). Catalysed by acyl carrier protein: acpP (CEDIAZO_01897).
Indoleglycerol phosphate <=> Indole. Indoleglycerol phosphate <=> Indole + D-Glyceraldehyde 3-phosphate (R02340, EC 4.2.1.20). Catalysed by tryptophan synthase alpha chain: trpA; tryptophan synthase beta chain: trpB.
L-Methionine <=> S-Adenosyl-L-methionine. Orthophosphate + Diphosphate + S-Adenosyl-L-methionine <=> ATP + L-Methionine + H2O (R00177, EC 2.5.1.6). Catalysed by S-adenosylmethionine synthetase: metK (CEDIAZO_00887).
Prephenate <=> L-Arogenate. Oxaloacetate + L-Arogenate <=> L-Aspartate + Prephenate (R01731, EC 2.6.1.57). Catalysed by aromatic-amino-acid transaminase: tyrB, aspC.
L-Arogenate <=> L-Phenylalanine. L-Arogenate <=> L-Phenylalanine + H2O + CO2 (R00691, EC 4.2.1.51). Catalysed by chorismate mutase / prephenate dehydratase: kdsA_1.
L-Glutamate + L-Cysteine => gamma-L-Glutamyl-L-cysteine. ATP + L-Glutamate + L-Cysteine <=> ADP + Orthophosphate + gamma-L-Glutamyl-L-cysteine (R00894, EC 6.3.2.2). Catalysed by glutamate---cysteine ligase: gshA (CEDIAZO_01134).
trans,trans-Farnesyl diphosphate <=> di-trans,poly-cis-Undecaprenyl diphosphate. trans,trans-Farnesyl diphosphate + 8 Isopentenyl diphosphate <=> di-trans,poly-cis-Undecaprenyl diphosphate + 8 Diphosphate (R06447, EC 2.5.1.31). Catalysed by undecaprenyl diphosphate synthase: ispU (CEDIAZO_01199).
trans,trans-Farnesyl diphosphate <=> all-trans-Octaprenyl diphosphate. trans,trans-Farnesyl diphosphate + 5 Isopentenyl diphosphate <=> all-trans-Octaprenyl diphosphate + 5 Diphosphate (R09248, EC 2.5.1.90). Catalysed by octaprenyl-diphosphate synthase: ispB (CEDIAZO_00742).
Acyl-carrier protein + Malonyl-CoA <=> Malonyl-[acyl-carrier protein]. Malonyl-CoA + Acyl-carrier protein <=> CoA + Malonyl-[acyl-carrier protein] (R01626, EC 2.3.1.39). Catalysed by [acyl-carrier-protein] S-malonyltransferase: fabD (CEDIAZO_01899).
Acetyl-CoA <=> Malonyl-CoA. ATP + Acetyl-CoA + HCO3- <=> ADP + Orthophosphate + Malonyl-CoA (R00742, EC 6.4.1.2). Catalysed by acetyl-CoA carboxylase, biotin carboxylase subunit: accC (CEDIAZO_03242); acetyl-CoA carboxylase carboxyl transferase subunit alpha: accA (CEDIAZO_01211); acetyl-CoA carboxylase carboxyl transferase subunit beta: accD (CEDIAZO_02078); acetyl-CoA carboxylase biotin carboxyl carrier protein: accB (CEDIAZO_03241); acetyl-CoA/propionyl-CoA/long-chain acyl-CoA carboxylase, biotin carboxylase, biotin carboxyl carrier protein: carB_1 (CEDIAZO_01826).
Acetate <=> Acetyl-CoA. ATP + Acetate + CoA <=> AMP + Diphosphate + Acetyl-CoA (R00235, EC 6.2.1.1). Catalysed by acetyl-CoA synthetase: acsA (CEDIAZO_01106).
Malonyl-CoA <=> Dodecanoyl-[acyl-carrier protein]. Malonyl-CoA + Acetyl-CoA <=> Dodecanoyl-[acyl-carrier protein] (R11671). Catalysed by 3-oxoacyl-[acyl-carrier protein] reductase: fabG_1 (CEDIAZO_00258), fabG_2 (CEDIAZO_00500), fabG_5 (CEDIAZO_01898); [acyl-carrier-protein] S-malonyltransferase: fabD.
Oxaloacetate <=> Phosphoenolpyruvate. ATP + Oxaloacetate <=> ADP + Phosphoenolpyruvate + CO2 (R00341, EC 4.1.1.49). Catalysed by phosphoenolpyruvate carboxykinase (ATP): pckA (CEDIAZO_03588).
Pyruvate <=> Phosphoenolpyruvate. ATP + Pyruvate <=> ADP + Phosphoenolpyruvate (R00200, EC 2.7.1.40). Catalysed by pyruvate kinase: pykA (CEDIAZO_00083), pykF (CEDIAZO_03091).
Pyruvate <=> Acetyl-CoA. Pyruvate + CoA + NAD+ <=> Acetyl-CoA + CO2 + NADH + H+ (R00209, EC 1.2.1.104). Catalysed by pyruvate dehydrogenase E1 component: aceE (CEDIAZO_03139); dihydrolipoyl dehydrogenase: lpdA; pyruvate dehydrogenase E2 component (dihydrolipoyllysine-residue acetyltransferase): aceF (CEDIAZO_03138).
4-Coumarate <=> 4-Hydroxystyrene. 4-Coumarate <=> 4-Hydroxystyrene + CO2 (R02952, EC 4.1.1.102). Catalysed by flavin prenyltransferase: ecdB, ubiX.
Sinapyl alcohol <=> Syringyl lignin (R03919, EC 1.11.1.21). Catalysed by catalase-peroxidase: katG (CEDIAZO_00391).
L-Tyrosine <=> 3-(4-Hydroxyphenyl)pyruvate. L-Tyrosine + 2-Oxoglutarate <=> 3-(4-Hydroxyphenyl)pyruvate + L-Glutamate (R00734, EC 2.6.1.57, 2.6.1.9). Catalysed by histidinol-phosphate aminotransferase: hisC_1, hisC_4; aromatic-amino-acid transaminase: tyrB, aspC.
Coniferyl alcohol <=> Guaiacyl lignin (R02596, EC 1.11.1.21). Catalysed by catalase-peroxidase: katG.
4-Coumaryl alcohol <=> p-Hydroxyphenyl lignin (R04007, EC 1.11.1.21). Catalysed by catalase-peroxidase: katG.
Dimethylallyl diphosphate <=> tRNA containing 6-isopentenyladenosine. Dimethylallyl diphosphate + tRNA adenine <=> Diphosphate + tRNA containing 6-isopentenyladenosine (R01122, EC 2.5.1.75). Catalysed by tRNA dimethylallyltransferase: miaA_1 (CEDIAZO_03174), miaA_2 (CEDIAZO_03404).
Dimethylallyl diphosphate <=> 1-Hydroxy-2-methyl-2-butenyl 4-diphosphate. Dimethylallyl diphosphate + 2 Oxidized ferredoxin + H2O <=> 1-Hydroxy-2-methyl-2-butenyl 4-diphosphate + 2 Reduced ferredoxin + 2 H+ (R08210, EC 1.17.7.4). Catalysed by 4-hydroxy-3-methylbut-2-en-1-yl diphosphate reductase: ispH.
Menaquinone <=> Menaquinol. Menaquinone + H+ + NADH <=> Menaquinol + NAD+ (R02964, EC 1.6.5.2). Catalysed by NAD(P)H dehydrogenase (quinone): fldP (CEDIAZO_01509), wrbA (CEDIAZO_03121); NAD(P)H dehydrogenase (quinone): qorB (CEDIAZO_01481).
Phylloquinol <=> Phylloquinone. Phylloquinone + NADH + H+ <=> Phylloquinol + NAD+ (R03816, EC 1.6.5.2). Catalysed by NAD(P)H dehydrogenase (quinone): fldP, wrbA; NAD(P)H dehydrogenase (quinone): qorB.
Diacetyl <=> (S)-Acetoin. Diacetyl + NADH + H+ <=> (S)-Acetoin + NAD+ (R09078, EC 1.1.1.304). Catalysed by meso-butanediol dehydrogenase / (S,S)-butanediol dehydrogenase / diacetyl reductase: budC (CEDIAZO_01385).
L-Valine <=> 3-Methyl-2-oxobutanoic acid. L-Valine + Pyruvate <=> 3-Methyl-2-oxobutanoic acid + L-Alanine (R01215, EC 2.6.1.66). Catalysed by alanine-synthesizing transaminase: alaA (CEDIAZO_01290).
2-Oxoglutarate <=> Succinyl-CoA. 2-Oxoglutarate + CoA + NAD+ <=> Succinyl-CoA + CO2 + NADH + H+ (R08549, EC 1.2.1.105). Catalysed by 2-oxoglutarate dehydrogenase E1 component: sucA (CEDIAZO_01789); dihydrolipoyl dehydrogenase: lpdA; 2-oxoglutarate dehydrogenase E2 component (dihydrolipoamide succinyltransferase): sucB (CEDIAZO_01790).
L-Glutamate <=> 2-Oxoglutarate. 2 L-Glutamate + NADP+ <=> L-Glutamine + 2-Oxoglutarate + NADPH + H+ (R00114, EC 1.4.1.13). Catalysed by glutamate synthase (NADPH) large chain: gltB (CEDIAZO_00842); glutamate synthase (NADPH) small chain: gltD (CEDIAZO_00841).
L-Glutamate <=> L-Glutamyl 5-phosphate. ATP + L-Glutamate <=> ADP + L-Glutamyl 5-phosphate (R00239, EC 2.7.2.11). Catalysed by glutamate 5-kinase: proB (CEDIAZO_02460).
L-Glutamate <=> N-Acetyl-L-glutamate. Acetyl-CoA + L-Glutamate <=> CoA + N-Acetyl-L-glutamate (R00259, EC 2.3.1.1). Catalysed by argininosuccinate lyase / amino-acid N-acetyltransferase: argH; N-acetylglutamate synthase: ypeA_1 (CEDIAZO_01426).
N-Acetyl-L-glutamate <=> N-Acetyl-L-glutamate 5-phosphate. ATP + N-Acetyl-L-glutamate <=> ADP + N-Acetyl-L-glutamate 5-phosphate (R02649, EC 2.7.2.8). Catalysed by acetylglutamate kinase: argB (CEDIAZO_03500).
L-Glutamate + L-Aspartate 4-semialdehyde <=> 2-Oxoglutarate + L-2,4-Diaminobutanoate (R06977, EC 2.6.1.76). Catalysed by diaminobutyrate-2-oxoglutarate transaminase: ectB (CEDIAZO_01590).
Uroporphyrinogen I <=> Coproporphyrinogen I. Uroporphyrinogen I <=> Coproporphyrinogen I + 4 CO2 (R04972, EC 4.1.1.37). Catalysed by uroporphyrinogen decarboxylase: hemE.
Heme <=> Heme O. Heme + H2O + trans,trans-Farnesyl diphosphate <=> Heme O + Diphosphate (R07411, EC 2.5.1.141). Catalysed by heme o synthase: cyoE (CEDIAZO_00164).
3-Phospho-D-glycerate <=> 3-Phospho-D-glyceroyl phosphate. ATP + 3-Phospho-D-glycerate <=> ADP + 3-Phospho-D-glyceroyl phosphate (R01512, EC 2.7.2.3). Catalysed by phosphoglycerate kinase: pgk (CEDIAZO_00890).
3-Phospho-D-glycerate <=> 3-Phosphonooxypyruvate. 3-Phospho-D-glycerate + NAD+ <=> 3-Phosphonooxypyruvate + NADH + H+ (R01513, EC 1.1.1.95). Catalysed by D-3-phosphoglycerate dehydrogenase / 2-oxoglutarate reductase: CEDIAZO_00466, serA (CEDIAZO_00893), yoaD (CEDIAZO_01000), CEDIAZO_02220.
L-Serine <=> Pyruvate. L-Serine <=> Pyruvate + Ammonia (R00220, EC 4.3.1.17, 4.3.1.19). Catalysed by L-serine dehydratase: sdaA (CEDIAZO_01675); threonine dehydratase: tdcB (CEDIAZO_03023), ilvA (CEDIAZO_03555).
L-Serine <=> O-Phospho-L-serine. O-Phospho-L-serine + H2O <=> L-Serine + Orthophosphate (R00582, EC 3.1.3.3). Catalysed by phosphoserine phosphatase: CEDIAZO_01037.
O-Phospho-L-serine <=> 3-Phosphonooxypyruvate. O-Phospho-L-serine + 2-Oxoglutarate <=> 3-Phosphonooxypyruvate + L-Glutamate (R04173, EC 2.6.1.52). Catalysed by phosphoserine aminotransferase: serC (CEDIAZO_01299).
L-Cystathionine <=> L-Homocysteine. L-Cystathionine + H2O <=> L-Homocysteine + Ammonia + Pyruvate (R01286, EC 4.4.1.13). Catalysed by cysteine-S-conjugate beta-lyase: metC (CEDIAZO_02183); cysteine-S-conjugate beta-lyase: patB (CEDIAZO_02356).
L-Homocysteine <=> L-Methionine. 5-Methyltetrahydrofolate + L-Homocysteine <=> Tetrahydrofolate + L-Methionine (R00946, EC 2.1.1.13). Catalysed by 5-methyltetrahydrofolate--homocysteine methyltransferase: metH (CEDIAZO_00675).
2-(2'-Methylthio)ethylmalic acid <=> 3-(2'-Methylthio)ethylmalic acid (R08620, EC 4.2.1.170). Catalysed by 3-isopropylmalate/(R)-2-methylmalate dehydratase large subunit: leuC.
2-Oxo-5-methylthiopentanoic acid <=> Homomethionine. 2-Oxo-5-methylthiopentanoic acid + L-Amino acid <=> Homomethionine + 2-Oxo acid (R08622, EC 2.6.1.-). Catalysed by branched-chain amino acid aminotransferase: ilvE.
L-Homocysteine <=> L-Methionine. 5-Methyltetrahydropteroyltri-L-glutamate + L-Homocysteine <=> Tetrahydropteroyltri-L-glutamate + L-Methionine (R04405, EC 2.1.1.14). Catalysed by 5-methyltetrahydropteroyltriglutamate--homocysteine methyltransferase: metE (CEDIAZO_02505).
D-Glycerate <=> 2-Phospho-D-glycerate. D-Glycerate + ATP <=> 2-Phospho-D-glycerate + ADP (R08572, EC 2.7.1.165). Catalysed by glycerate 2-kinase: glxK (CEDIAZO_03562).
2-Phospho-D-glycerate <=> Phosphoenolpyruvate. 2-Phospho-D-glycerate <=> Phosphoenolpyruvate + H2O (R00658, EC 4.2.1.11). Catalysed by enolase 1/2/3: eno_1 (CEDIAZO_01108), eno_2 (CEDIAZO_02975).
2-Phospho-D-glycerate <=> 3-Phospho-D-glycerate (R01518, EC 5.4.2.11, 5.4.2.12). Catalysed by 2,3-bisphosphoglycerate-dependent phosphoglycerate mutase: gpmA (CEDIAZO_00857); 2,3-bisphosphoglycerate-independent phosphoglycerate mutase: gpmI (CEDIAZO_00629).
Ammonia <=> L-Glutamine. L-Glutamine + H2O <=> L-Glutamate + Ammonia (R00256, EC 6.3.5.5). Catalysed by carbamoyl-phosphate synthase large subunit: carB_2; carbamoyl-phosphate synthase small subunit: carA.
L-Proline <=> (S)-1-Pyrroline-5-carboxylate. L-Proline + NAD+ <=> (S)-1-Pyrroline-5-carboxylate + NADH + H+ (R01248, EC 1.5.1.2). Catalysed by pyrroline-5-carboxylate reductase: proC (CEDIAZO_01166).
L-Proline <=> (S)-1-Pyrroline-5-carboxylate. L-Proline + NADP+ <=> (S)-1-Pyrroline-5-carboxylate + NADPH + H+ (R01251, EC 1.5.1.2). Catalysed by pyrroline-5-carboxylate reductase: proC.
L-Proline <=> (S)-1-Pyrroline-5-carboxylate. L-Proline + Quinone <=> (S)-1-Pyrroline-5-carboxylate + Hydroquinone (R01253, EC 1.5.5.2). Catalysed by RHH-type transcriptional regulator, proline utilization regulon repressor / proline dehydrogenase / delta 1-pyrroline-5-carboxylate dehydrogenase: putA (CEDIAZO_01688).
ATP + Glycerol <=> ADP + sn-Glycerol 3-phosphate (R00847, EC 2.7.1.30). Catalysed by glycerol kinase: glpK (CEDIAZO_03389).
Links Glycerol and Glycerone. Glycerol + NAD+ <=> Glycerone + NADH + H+ (R01034, EC 1.1.1.6). Catalysed by glycerol dehydrogenase: gldA_2 (CEDIAZO_02094), gldA_4 (CEDIAZO_02610).
CDP-diacylglycerol <=> Phosphatidylserine. CDP-diacylglycerol + L-Serine <=> CMP + Phosphatidylserine (R01800, EC 2.7.8.8). Catalysed by CDP-diacylglycerol---serine O-phosphatidyltransferase: CEDIAZO_00950.
Phosphatidylserine <=> Phosphatidylethanolamine. Phosphatidylserine <=> Phosphatidylethanolamine + CO2 (R02055, EC 4.1.1.65). Catalysed by phosphatidylserine decarboxylase: PSD2 (CEDIAZO_02751), psd (CEDIAZO_03189).
Phosphatidate <=> CDP-diacylglycerol. CTP + Phosphatidate <=> Diphosphate + CDP-diacylglycerol (R01799, EC 2.7.7.41). Catalysed by phosphatidate cytidylyltransferase: cdsA (CEDIAZO_01200).
Phosphatidate <=> 1-Acyl-sn-glycerol 3-phosphate. Phosphatidate + CoA <=> 1-Acyl-sn-glycerol 3-phosphate + Acyl-CoA (R02241, EC 2.3.1.51). Catalysed by 1-acyl-sn-glycerol-3-phosphate acyltransferase: CEDIAZO_01041, plsC (CEDIAZO_03064).
Phosphatidylcholine <=> 1,2-Diacyl-sn-glycerol. Phosphatidylcholine + H2O <=> 1,2-Diacyl-sn-glycerol + Choline phosphate (R01312, EC 3.1.4.3). Catalysed by phospholipase C: CEDIAZO_02705.
1,2-Diacyl-sn-glycerol <=> Phosphatidate. ATP + 1,2-Diacyl-sn-glycerol <=> ADP + Phosphatidate (R02240, EC 2.7.1.107). Catalysed by diacylglycerol kinase (ATP): dgkA (CEDIAZO_01383).
Phosphatidylcholine <=> (9Z,12Z,15Z)-Octadecatrienoic acid. Phosphatidylcholine + H2O <=> 1-Acyl-sn-glycero-3-phosphocholine + (9Z,12Z,15Z)-Octadecatrienoic acid (R07859, EC 3.1.1.4). Catalysed by phospholipase A1/A2: CEDIAZO_02925.
Phosphatidylcholine <=> (9Z,12Z,15Z)-Octadecatrienoic acid. Phosphatidylcholine + H2O <=> 2-Acyl-sn-glycero-3-phosphocholine + (9Z,12Z,15Z)-Octadecatrienoic acid (R07860, EC 3.1.1.32). Catalysed by phospholipase A1/A2: CEDIAZO_02925.
Phosphatidylethanolamine <=> 1,2-Diacyl-sn-glycerol. Phosphatidylethanolamine + H2O <=> 1,2-Diacyl-sn-glycerol + Ethanolamine phosphate (R02052, EC 3.1.4.3). Catalysed by phospholipase C: CEDIAZO_02705.

The pathway described above: Biosynthesis of secondary metabolites - Celerinatantimonas diazotrophica
KEGG pathway cdiz01110
